Bile acid metabolism in Bacteroides coprocola M16, DSM 17136
Subsystem of AGORA 1.03 Bacteroides coprocola M16, DSM 17136, a genome-scale metabolic model of Bacteroides coprocola M16, DSM 17136. It holds 4 reactions and 1 gene.

reaction | equation | compartment | EC | gene rule | PMID
Glycochenodeoxycholate hydrolysis by bile salt hydrolase (EC 3.5.1.24) | glycochenodeoxycholate + H2O => chenodeoxycholate + Glycine + H+ | extracellular space | - | 470145.6.peg.3447 | -
Glycocholate hydrolysis by bile salt hydrolase (EC 3.5.1.24) | glycocholate + H2O => Cholate + Glycine + H+ | extracellular space | - | 470145.6.peg.3447 | -
Taurochenodeoxycholate hydrolysis by bile salt hydrolase (EC 3.5.1.24, EC 3.5.1.74) | H2O + taurochenodeoxycholate => chenodeoxycholate + H+ + Taurine | extracellular space | - | 470145.6.peg.3447 | -
Taurocholate hydrolysis by bile salt hydrolase (EC 3.5.1.24) | H2O + taurocholate => Cholate + H+ + Taurine | extracellular space | - | 470145.6.peg.3447 | -